Cardiolipin Biosynthesis CL(11:0/a-17:0/21:0/21:0) (SMP0186458)

Organism: Homo sapiens
Category: Metabolite Pathway / Metabolic

Summary
Cardiolipin (CL) is an important component of the inner mitochondrial membrane where it constitutes about 20% of the total lipid composition. It is essential for the optimal function of numerous enzymes that are involved in mitochondrial energy metabolism (Wikipedia). Cardiolipin biosynthesis occurs mainly in the mitochondria, but there also exists an alternative synthesis route for CDP-diacylglycerol that takes place in the endoplasmic reticulum. This second route may supplement this pathway. All membrane-localized enzymes are coloured dark green in the image. First, dihydroxyacetone phosphate (or glycerone phosphate) from glycolysis is used by the cytosolic enzyme glycerol-3-phosphate dehydrogenase [NAD(+)] to synthesize sn-glycerol 3-phosphate. Second, the mitochondrial outer membrane enzyme glycerol-3-phosphate acyltransferase esterifies an acyl-group to the sn-1 position of sn-glycerol 3-phosphate to form 1-acyl-sn-glycerol 3-phosphate (lysophosphatidic acid or LPA). Third, the enzyme 1-acyl-sn-glycerol-3-phosphate acyltransferase converts LPA into phosphatidic acid (PA or 1,2-diacyl-sn-glycerol 3-phosphate) by esterifying an acyl-group to the sn-2 position of the glycerol backbone. PA is then transferred to the inner mitochondrial membrane to continue cardiolipin synthesis. Fourth, magnesium-dependent phosphatidate cytidylyltransferase catalyzes the conversion of PA into CDP-diacylglycerol. Fifth, CDP-diacylglycerol--glycerol-3-phosphate 3-phosphatidyltransferase synthesizes phosphatidylglycerophosphate (PGP). Sixth, phosphatidylglycerophosphatase and protein-tyrosine phosphatase dephosphorylates PGP to form phosphatidylglycerol (PG). Last, cardiolipin synthase catalyzes the synthesis of cardiolipin by transferring a phosphatidyl group from a second CDP-diacylglycerol to PG. It requires a divalent metal cation cofactor.

References
PMID 16678169, PMID 21173190, PMID 22409430, PMID 18238778, PMID 16460752, PMID 24549054, PMID 7772607, PMID 14702039, PMID 17974005